Metabolic pathways - Pectobacterium versatile (part 6 of 9)
KEGG pathway pvz01100
Organism: Pectobacterium versatile (Prokaryotes > Bacteria > Enterobacteria > Pectobacterium)
Derived from the reference map by orthology, which does not show that the pathway is active here.

[Further reactions]
- 2-Phosphoglycolate <=> Glycolate. 2-Phosphoglycolate + H2O <=> Glycolate + Orthophosphate (R01334, EC 3.1.3.18). Catalysed by phosphoglycolate phosphatase: OA04_32040, gph_1 (OA04_41390).
- Hydroxypyruvate <=> D-Glycerate. D-Glycerate + NADP+ <=> Hydroxypyruvate + NADPH + H+ (R01392, EC 1.1.1.79, 1.1.1.81). Catalysed by glyoxylate/hydroxypyruvate/2-ketogluconate reductase: tkrA.
- Uridine <=> alpha-D-Ribose 1-phosphate. Uridine + Orthophosphate <=> Uracil + alpha-D-Ribose 1-phosphate (R01876, EC 2.4.2.2, 2.4.2.3). Catalysed by uridine phosphorylase: udp (OA04_02000); purine/pyrimidine-nucleoside phosphorylase: OA04_11450.
- D-Xylulose <=> D-Xylulose 5-phosphate. ATP + D-Xylulose <=> ADP + D-Xylulose 5-phosphate (R01639, EC 2.7.1.17). Catalysed by xylulokinase: xylB (OA04_01080), OA04_29680.
- Cob(II)yrinate a,c diamide <=> Adenosyl cobyrinate a,c diamide. 2 ATP + 2 Cob(II)yrinate a,c diamide + [Reduced NADPH---hemoprotein reductase] <=> 2 Triphosphate + 2 Adenosyl cobyrinate a,c diamide + [Oxidized NADPH---hemoprotein reductase] (R12184, EC 2.5.1.17). Catalysed by cob(I)alamin adenosyltransferase: btuR (OA04_22470).
- 5-Carboxy-2-pentenoyl-CoA <=> (3S)-3-Hydroxyadipyl-CoA. 5-Carboxy-2-pentenoyl-CoA + H2O <=> (3S)-3-Hydroxyadipyl-CoA (R06942, EC 4.2.1.17). Catalysed by 3-hydroxyacyl-CoA dehydrogenase / enoyl-CoA hydratase / 3-hydroxybutyryl-CoA epimerase: fadJ; 3-hydroxyacyl-CoA dehydrogenase / enoyl-CoA hydratase / 3-hydroxybutyryl-CoA epimerase / enoyl-CoA isomerase: fadB.
- (3S)-3-Hydroxyadipyl-CoA <=> 3-Oxoadipyl-CoA. (3S)-3-Hydroxyadipyl-CoA + NAD+ <=> 3-Oxoadipyl-CoA + NADH + H+ (R06941, EC 1.1.1.35). Catalysed by 3-hydroxyacyl-CoA dehydrogenase / enoyl-CoA hydratase / 3-hydroxybutyryl-CoA epimerase: fadJ; 3-hydroxyacyl-CoA dehydrogenase / enoyl-CoA hydratase / 3-hydroxybutyryl-CoA epimerase / enoyl-CoA isomerase: fadB.
- 3-Oxoadipyl-CoA <=> Succinyl-CoA. Succinyl-CoA + Acetyl-CoA <=> CoA + 3-Oxoadipyl-CoA (R00829, EC 2.3.1.16). Catalysed by acetyl-CoA acyltransferase: fadA, fadI.
- Coproporphyrin III <=> Fe-coproporphyrin III. Fe-coproporphyrin III + 2 H+ <=> Coproporphyrin III + Fe2+ (R11329, EC 4.99.1.9). Catalysed by protoporphyrin/coproporphyrin ferrochelatase: hemH.
- L-Leucine <=> 4-Methyl-2-oxopentanoate. L-Leucine + 2-Oxoglutarate <=> 4-Methyl-2-oxopentanoate + L-Glutamate (R01090, EC 2.6.1.42). Catalysed by branched-chain amino acid aminotransferase: OA04_29570, ilvE.
- D-Fructose 6-phosphate <=> D-Mannose 6-phosphate. D-Mannose 6-phosphate <=> D-Fructose 6-phosphate (R00772, EC 5.3.1.8). Catalysed by mannose-6-phosphate isomerase: manA (OA04_22200).
- Oxaloacetate <=> L-Aspartate. L-Aspartate + 2-Oxoglutarate <=> Oxaloacetate + L-Glutamate (R00355, EC 2.6.1.1). Catalysed by aspartate aminotransferase: aatA; aspartate aminotransferase: aspC.
- Pyruvate <=> L-Alanine. L-Alanine + 2-Oxoglutarate <=> Pyruvate + L-Glutamate (R00258, EC 2.6.1.2). Catalysed by alanine-synthesizing transaminase: alaA (OA04_30240).
- N-Acetyl-L-citrulline <=> L-Citrulline. N-Acetyl-L-citrulline + H2O <=> Acetate + L-Citrulline (R09107, EC 3.5.1.16). Catalysed by acetylornithine deacetylase: argE.
- Anthraniloyl-CoA <=> 2-Methylquinolin-4-ol. Anthraniloyl-CoA + 2 Malonyl-CoA <=> 2-Methylquinolin-4-ol + 3 CO2 + 3 CoA (R12049, EC 2.3.1.-). Catalysed by acyl carrier protein: acpP (OA04_17420).
- Indoleglycerol phosphate <=> Indole. Indoleglycerol phosphate <=> Indole + D-Glyceraldehyde 3-phosphate (R02340, EC 4.2.1.20). Catalysed by tryptophan synthase alpha chain: trpA; tryptophan synthase beta chain: trpB.
- Acetate <=> Acetyl-CoA. ATP + Acetate + CoA <=> AMP + Diphosphate + Acetyl-CoA (R00235, EC 6.2.1.1). Catalysed by acetyl-CoA synthetase: acs (OA04_08000).
- CO2 <=> Formate. CO2 + Hydrogen <=> Formate (R12754, EC 1.17.98.5). Catalysed by formate dehydrogenase (hydrogenase) / hydrogen-dependent carbon dioxide reductase: fdhF (OA04_13050), fdhF_2 (OA04_28980).
- 5,10-Methylenetetrahydrofolate <=> 5-Methyltetrahydrofolate. 5-Methyltetrahydrofolate + NAD+ <=> 5,10-Methylenetetrahydrofolate + NADH + H+ (R07168, EC 1.5.1.54). Catalysed by methylenetetrahydrofolate reductase (NADH): metF (OA04_43310).
- D-Galactonate <=> 2-Dehydro-3-deoxy-D-galactonate. D-Galactonate <=> 2-Dehydro-3-deoxy-D-galactonate + H2O (R03033, EC 4.2.1.6). Catalysed by galactonate dehydratase: OA04_29460.
- Cadaverine <=> 5-Aminopentanal. Cadaverine + 2-Oxoglutarate <=> 5-Aminopentanal + L-Glutamate (R12214, EC 2.6.1.82). Catalysed by putrescine aminotransferase: patA (OA04_28650).
- 5-Aminopentanal <=> 5-Aminopentanoate. 5-Aminopentanal + NAD+ + H2O <=> 5-Aminopentanoate + NADH + H+ (R12215, EC 1.2.1.19). Catalysed by aminobutyraldehyde dehydrogenase: OA04_28660.
- Thiamin monophosphate <=> Thiamine. Thiamin monophosphate + H2O <=> Thiamine + Orthophosphate (R02135, EC 3.1.3.1, 3.1.3.100). Catalysed by alkaline phosphatase: phoA; ribosome biogenesis GTPase / thiamine phosphate phosphatase: rsgA (OA04_40090).
- (S)-Allantoin <=> Allantoate. (S)-Allantoin + H2O <=> Allantoate (R02425, EC 3.5.2.5). Catalysed by allantoinase: hpxB (OA04_07720).
- L-Threonine <=> 2-Oxobutanoate. L-Threonine <=> 2-Oxobutanoate + Ammonia (R00996, EC 4.3.1.19). Catalysed by threonine dehydratase: tdcB (OA04_28210), ilvA (OA04_42980).
- 7,8-Dihydroneopterin 3'-triphosphate <=> 6-Pyruvoyltetrahydropterin. 7,8-Dihydroneopterin 3'-triphosphate <=> 6-Pyruvoyltetrahydropterin + Triphosphate (R04286, EC 4.2.3.12). Catalysed by 6-pyruvoyltetrahydropterin/6-carboxytetrahydropterin synthase: OA04_36410.
- Ammonia <=> L-Glutamine. ATP + L-Glutamate + Ammonia <=> ADP + Orthophosphate + L-Glutamine (R00253, EC 6.3.1.2). Catalysed by glutamine synthetase: glnA (OA04_00350).
- (2R)-3-Sulfolactate <=> 3-Sulfopyruvate. (2R)-3-Sulfolactate + NAD+ <=> 3-Sulfopyruvate + NADH + H+ (R07136, EC 1.1.1.37). Catalysed by malate dehydrogenase: mdh.
- L-Aspartate 4-semialdehyde <=> L-2,4-Diaminobutanoate. L-Glutamate + L-Aspartate 4-semialdehyde <=> 2-Oxoglutarate + L-2,4-Diaminobutanoate (R06977, EC 2.6.1.76). Catalysed by diaminobutyrate-2-oxoglutarate transaminase: dat_1 (OA04_21990).
- 3-Oxopropanoate <=> Acetyl-CoA. 3-Oxopropanoate + CoA + NAD+ <=> Acetyl-CoA + CO2 + NADH + H+ (R00705, EC 1.2.1.18, 1.2.1.27). Catalysed by malonate-semialdehyde dehydrogenase (acetylating) / methylmalonate-semialdehyde dehydrogenase: iolA (OA04_15330).
- 3-Oxopropanoate <=> Acetyl-CoA. 3-Oxopropanoate + CoA + NADP+ <=> Acetyl-CoA + CO2 + NADPH + H+ (R00706, EC 1.2.1.18). Catalysed by malonate-semialdehyde dehydrogenase (acetylating) / methylmalonate-semialdehyde dehydrogenase: iolA.
- O-Phospho-L-homoserine <=> L-Threonine. O-Phospho-L-homoserine + H2O <=> L-Threonine + Orthophosphate (R01466, EC 4.2.3.1). Catalysed by threonine synthase: thrC (OA04_39350).
- Reduced FMN <=> FMN. Reduced FMN + NAD+ <=> FMN + NADH + H+ (R05705, EC 1.5.1.39, 1.5.1.41). Catalysed by NAD(P)H-flavin reductase: fre (OA04_02220); FMN reductase [NAD(P)H]: OA04_03910.
- 5-Carboxymethyl-2-hydroxymuconate <=> 5-Carboxy-2-oxohept-3-enedioate (R04379, EC 5.3.3.10). Catalysed by 5-carboxymethyl-2-hydroxymuconate isomerase: OA04_35510.
- Ascorbate <=> L-Ascorbate 6-phosphate. Protein N(pi)-phospho-L-histidine + Ascorbate <=> Protein histidine + L-Ascorbate 6-phosphate (R07671, EC 2.7.1.194). Catalysed by ascorbate PTS system EIIA or EIIAB component: OA04_23100, sgaA (OA04_38120); ascorbate PTS system EIIB component: OA04_23070, sgaB (OA04_38130); ascorbate PTS system EIIC component: ulaA_2 (OA04_23080), sgaT (OA04_38140).
- L-Ribulose 5-phosphate <=> D-Xylulose 5-phosphate (R05850, EC 5.1.3.4). Catalysed by L-ribulose-5-phosphate 4-epimerase: araD (OA04_19040).
- 1-Dephospho-KDO2-lipid A <=> 1-PEtN-KDO2-lipid A. Phosphatidylethanolamine + 1-Dephospho-KDO2-lipid A <=> Diacylglycerol + 1-PEtN-KDO2-lipid A (R12202, EC 2.7.8.43). Catalysed by lipid A ethanolaminephosphotransferase: eptA (OA04_40980).
- L-Serine <=> Pyruvate. L-Serine <=> Pyruvate + Ammonia (R00220, EC 4.3.1.17, 4.3.1.19). Catalysed by L-serine dehydratase: sdaA (OA04_23330), sdaB (OA04_31530); threonine dehydratase: tdcB, ilvA.
- 8-Amino-7-(carboxyamino)nonanoate <=> Dethiobiotin. 8-Amino-7-(carboxyamino)nonanoate + ATP <=> Dethiobiotin + ADP + Orthophosphate (R12934, EC 6.3.3.3). Catalysed by dethiobiotin synthetase: ynfK, bioD_1.
- Decaprenol phosphate + UDP-N-acetyl-D-glucosamine <=> GlcNAc-pyrophosphoryldecaprenol. UDP-N-acetyl-D-glucosamine + Decaprenol phosphate <=> UMP + GlcNAc-pyrophosphoryldecaprenol (R12075, EC 2.7.8.35). Catalysed by UDP-GlcNAc:undecaprenyl-phosphate/decaprenyl-phosphate GlcNAc-1-phosphate transferase: wecA2 (OA04_15010), wecA (OA04_42790).
- S-Adenosyl-L-methionine <=> S-Adenosyl-L-homocysteine. S-Adenosyl-L-methionine + DNA cytosine <=> S-Adenosyl-L-homocysteine + 5-Methylcytosine in DNA (R04858, EC 2.1.1.37). Catalysed by DNA (cytosine-5)-methyltransferase 1: OA04_01440, OA04_15610.
- 1D-myo-Inositol 3-phosphate <=> myo-Inositol. 1D-myo-Inositol 3-phosphate + H2O <=> myo-Inositol + Orthophosphate (R01187, EC 3.1.3.25). Catalysed by myo-inositol-1(or 4)-monophosphatase: suhB (OA04_33200).
- L-Arginine <=> Agmatine. L-Arginine <=> Agmatine + CO2 (R00566, EC 4.1.1.19). Catalysed by arginine decarboxylase: speA (OA04_39650).
- (S)-Malate <=> Pyruvate + CO2. (S)-Malate + NADP+ <=> Pyruvate + CO2 + NADPH + H+ (R00216, EC 1.1.1.40). Catalysed by malate dehydrogenase (oxaloacetate-decarboxylating)(NADP+): maeB (OA04_08740).
- sn-Glycerol 3-phosphate <=> 1-Acyl-sn-glycerol 3-phosphate. sn-Glycerol 3-phosphate + Acyl-CoA <=> 1-Acyl-sn-glycerol 3-phosphate + CoA (R00851, EC 2.3.1.15). Catalysed by glycerol-3-phosphate O-acyltransferase: plsB (OA04_05920).
- 1-Acyl-sn-glycerol 3-phosphate <=> Phosphatidate. Phosphatidate + CoA <=> 1-Acyl-sn-glycerol 3-phosphate + Acyl-CoA (R02241, EC 2.3.1.51). Catalysed by 1-acyl-sn-glycerol-3-phosphate acyltransferase: plsC (OA04_03860).
- (S)-1-Pyrroline-5-carboxylate <=> L-Proline. L-Proline + NAD+ <=> (S)-1-Pyrroline-5-carboxylate + NADH + H+ (R01248, EC 1.5.1.2). Catalysed by pyrroline-5-carboxylate reductase: proC.
- 1,6-Anhydro-N-acetyl-beta-muramate <=> N-Acetylmuramic acid 6-phosphate. ATP + 1,6-Anhydro-N-acetyl-beta-muramate + H2O <=> ADP + N-Acetylmuramic acid 6-phosphate (R12755, EC 2.7.1.170). Catalysed by anhydro-N-acetylmuramic acid kinase: anmK (OA04_18760).
- Prephenate <=> L-Arogenate. Oxaloacetate + L-Arogenate <=> L-Aspartate + Prephenate (R01731, EC 2.6.1.57). Catalysed by aromatic-amino-acid transaminase: tyrB.
- alpha-D-Glucose 6-phosphate <=> D-Glucose 1-phosphate. D-Glucose 1-phosphate <=> alpha-D-Glucose 6-phosphate (R00959, EC 5.4.2.2). Catalysed by phosphoglucomutase: pgm.
- L-Ornithine <=> D-Ornithine (R00672, EC 5.1.1.10). Catalysed by amino-acid racemase: OA04_13460.
- L-Arogenate <=> L-Phenylalanine. L-Arogenate <=> L-Phenylalanine + H2O + CO2 (R00691, EC 4.2.1.51). Catalysed by chorismate mutase / prephenate dehydratase: pheA.
- N-Acetyl-D-glucosamine <=> N-Acetyl-D-glucosamine 6-phosphate. ATP + N-Acetyl-D-glucosamine <=> ADP + N-Acetyl-D-glucosamine 6-phosphate (R01201, EC 2.7.1.59). Catalysed by N-acetylglucosamine kinase: nagK (OA04_17720).
- L-Ornithine <=> Putrescine. L-Ornithine <=> Putrescine + CO2 (R00670, EC 4.1.1.17). Catalysed by ornithine decarboxylase: speC (OA04_10030).
- Nitrite <=> Ammonia. Ammonia + 3 NADP+ + 2 H2O <=> Nitrite + 3 NADPH + 3 H+ (R00789, EC 1.7.1.4). Catalysed by nitrite reductase [NAD(P)H]: nasB.
- Hexadecanoic acid <=> Palmitoyl-CoA. ATP + Hexadecanoic acid + CoA <=> AMP + Palmitoyl-CoA + Diphosphate (R01280, EC 6.2.1.3). Catalysed by long-chain-fatty-acid---CoA ligase: fadD (OA04_23250), lcfH (OA04_38720).
- Ubiquinone + NADH + H+ => Ubiquinol + NAD+. Ubiquinone + NADH + H+ + 4 H+ <=> Ubiquinol + NAD+ + 4 H+ (R11945, EC 7.1.1.2). Catalysed by NADH-quinone oxidoreductase subunit A: nuoA (OA04_30220); NADH-quinone oxidoreductase subunit B: nuoB (OA04_30210); NADH-quinone oxidoreductase subunit E: nuoE (OA04_30190); NADH-quinone oxidoreductase subunit F: nuoF (OA04_30180); NADH-quinone oxidoreductase subunit G: nuoG (OA04_30170); NADH-quinone oxidoreductase subunit H: nuoH (OA04_30160); NADH-quinone oxidoreductase subunit I: nuoI (OA04_30150); NADH-quinone oxidoreductase subunit J: nuoJ (OA04_30140); NADH-quinone oxidoreductase subunit K: nuoK (OA04_30130); NADH-quinone oxidoreductase subunit L: nuoL (OA04_30120); NADH-quinone oxidoreductase subunit M: nuoM (OA04_30110); NADH-quinone oxidoreductase subunit N: nuoN (OA04_30100); NADH-quinone oxidoreductase subunit C/D: nuoC (OA04_30200).
- D-Ribose 5-phosphate <=> 5-Phospho-alpha-D-ribose 1-diphosphate. ATP + D-Ribose 5-phosphate <=> AMP + 5-Phospho-alpha-D-ribose 1-diphosphate (R01049, EC 2.7.6.1). Catalysed by ribose-phosphate pyrophosphokinase: prs (OA04_21540).
- 2-Oxoadipate <=> Glutaryl-CoA. 2-Oxoadipate + CoA + NAD+ <=> Glutaryl-CoA + CO2 + NADH + H+ (R01933, EC 1.2.1.-). Catalysed by dihydrolipoyl dehydrogenase: lpdA; 2-oxoglutarate dehydrogenase E2 component (dihydrolipoamide succinyltransferase): sucB.
- Malonyl-[acyl-carrier protein] + Hexadecanoyl-[acp] <=> 3-Oxostearoyl-[acp]. Hexadecanoyl-[acp] + Malonyl-[acyl-carrier protein] <=> 3-Oxostearoyl-[acp] + Acyl-carrier protein + CO2 (R07762, EC 2.3.1.179, 2.3.1.41). Catalysed by 3-oxoacyl-[acyl-carrier-protein] synthase I: fabB; 3-oxoacyl-[acyl-carrier-protein] synthase II: fabF.
- 3-Oxostearoyl-[acp] <=> (3R)-3-Hydroxyoctadecanoyl-[acyl-carrier protein]. 3-Oxostearoyl-[acp] + NADPH + H+ <=> (3R)-3-Hydroxyoctadecanoyl-[acyl-carrier protein] + NADP+ (R07763, EC 1.1.1.100). Catalysed by 3-oxoacyl-[acyl-carrier protein] reductase: fabG_1, fabG_2, fabG_3.
- (3R)-3-Hydroxyoctadecanoyl-[acyl-carrier protein] <=> (2E)-Octadecenoyl-[acp]. (3R)-3-Hydroxyoctadecanoyl-[acyl-carrier protein] <=> (2E)-Octadecenoyl-[acp] + H2O (R07764, EC 2.3.1.-, 4.2.1.-). Catalysed by 3-hydroxyacyl-[acyl-carrier-protein] dehydratase: fabZ.
- (2E)-Octadecenoyl-[acp] <=> Octadecanoyl-[acyl-carrier protein]. (2E)-Octadecenoyl-[acp] + NADH + H+ <=> Octadecanoyl-[acyl-carrier protein] + NAD+ (R07765, EC 1.3.1.9). Catalysed by enoyl-[acyl-carrier protein] reductase I: fabI.
- Octanoic acid <=> [Lipoyl-carrier protein E2]-N6-octanoyl-L-lysine. ATP + Octanoic acid + Lipoyl-carrier protein E2 <=> [Lipoyl-carrier protein E2]-N6-octanoyl-L-lysine + AMP + Diphosphate (R12429, EC 6.3.1.20). Catalysed by lipoate---protein ligase: lplA (OA04_17820).
- Retinol <=> Retinal. Retinol + NAD+ <=> Retinal + NADH + H+ (R02124, EC 1.1.1.1). Catalysed by S-(hydroxymethyl)glutathione dehydrogenase / alcohol dehydrogenase: adhC (OA04_26110).
- CoA <=> Acyl-carrier protein. CoA + Apo-[acyl-carrier protein] <=> Adenosine 3',5'-bisphosphate + Acyl-carrier protein (R01625, EC 2.7.8.7). Catalysed by holo-[acyl-carrier protein] synthase: acpS (OA04_33550); enterobactin synthetase component D / holo-[acyl-carrier protein] synthase: entD (OA04_05560).
- Acyl-carrier protein <=> Pantetheine 4'-phosphate. Acyl-carrier protein + H2O <=> Pantetheine 4'-phosphate + Apo-[acyl-carrier protein] (R01623, EC 3.1.4.14). Catalysed by acyl carrier protein phosphodiesterase: acpH (OA04_11650).
- Pantetheine 4'-phosphate <=> Dephospho-CoA. Dephospho-CoA + H2O <=> Pantetheine 4'-phosphate + AMP (R03036, EC 3.6.1.9). Catalysed by nucleoside triphosphate diphosphatase: mazG (OA04_36560).
- (S)-3-Hydroxybutanoyl-CoA <=> (R)-3-Hydroxybutanoyl-CoA (R03276, EC 5.1.2.3). Catalysed by 3-hydroxyacyl-CoA dehydrogenase / enoyl-CoA hydratase / 3-hydroxybutyryl-CoA epimerase: fadJ; 3-hydroxyacyl-CoA dehydrogenase / enoyl-CoA hydratase / 3-hydroxybutyryl-CoA epimerase / enoyl-CoA isomerase: fadB.
- 3-Oxopropanoate <=> beta-Alanine. beta-Alanine + 2-Oxoglutarate <=> 3-Oxopropanoate + L-Glutamate (R00908, EC 2.6.1.19). Catalysed by 4-aminobutyrate aminotransferase: gabT.
- Propanoyl-CoA <=> Propanoyl phosphate. Propanoyl-CoA + Orthophosphate <=> Propanoyl phosphate + CoA (R00921, EC 2.3.1.8). Catalysed by phosphate acetyltransferase: pta.
- Propanoyl-CoA <=> 2-Methylacetoacetyl-CoA. Propanoyl-CoA + Acetyl-CoA <=> CoA + 2-Methylacetoacetyl-CoA (R00927, EC 2.3.1.16). Catalysed by acetyl-CoA acyltransferase: fadA, fadI.
- 2,5-Dichloro-4-oxohex-2-enedioate <=> 2,5-Dichloro-carboxymethylenebut-2-en-4-olide. 2,5-Dichloro-carboxymethylenebut-2-en-4-olide + H2O <=> 2,5-Dichloro-4-oxohex-2-enedioate (R06835, EC 3.1.1.45). Catalysed by carboxymethylenebutenolidase: OA04_01990.
- Fumarate <=> L-Aspartate. L-Aspartate <=> Fumarate + Ammonia (R00490, EC 4.3.1.1). Catalysed by aspartate ammonia-lyase: aspA_1 (OA04_04840), aspA_2 (OA04_05860).
- L-Glutamate <=> L-Glutamine. L-Glutamine + H2O <=> L-Glutamate + Ammonia (R00256, EC 6.3.5.5). Catalysed by carbamoyl-phosphate synthase large subunit: carB; carbamoyl-phosphate synthase small subunit: carA.
- 2-Oxoglutaramate <=> 2-Oxoglutarate. 2-Oxoglutaramate + H2O <=> 2-Oxoglutarate + Ammonia (R00269, EC 3.5.1.3). Catalysed by omega-amidase: mtnU (OA04_35690).
- L-Glutamate <=> D-Glutamate (R00260, EC 5.1.1.3). Catalysed by glutamate racemase: murI (OA04_43220).
- 2-Oxoglutarate <=> L-Glutamate. 2 L-Glutamate + NADP+ <=> L-Glutamine + 2-Oxoglutarate + NADPH + H+ (R00114, EC 1.4.1.13). Catalysed by glutamate synthase (NADPH) large chain: gltB; glutamate synthase (NADPH) small chain: gltD.
- L-Glutamate <=> (S)-1-Pyrroline-5-carboxylate. (S)-1-Pyrroline-5-carboxylate + NAD+ + 2 H2O <=> L-Glutamate + NADH + H+ (R00707, EC 1.2.1.88). Catalysed by RHH-type transcriptional regulator, proline utilization regulon repressor / proline dehydrogenase / delta 1-pyrroline-5-carboxylate dehydrogenase: putA.
- 2-Hydroxy-3-oxopropanoate <=> 2-Dehydro-3-deoxy-D-glucarate. 2-Hydroxy-3-oxopropanoate + Pyruvate <=> 2-Dehydro-3-deoxy-D-glucarate (R03277, EC 4.1.2.20). Catalysed by 2-dehydro-3-deoxyglucarate aldolase: garL (OA04_36630).
- Glyoxylate <=> Glycolate. Glycolate + NADP+ <=> Glyoxylate + NADPH + H+ (R00465, EC 1.1.1.79). Catalysed by glyoxylate/hydroxypyruvate/2-ketogluconate reductase: tkrA.
- (4R)-4-Hydroxy-2-oxoglutarate <=> L-erythro-4-Hydroxyglutamate. L-erythro-4-Hydroxyglutamate + 2-Oxoglutarate <=> (4R)-4-Hydroxy-2-oxoglutarate + L-Glutamate (R05052, EC 2.6.1.1). Catalysed by aspartate aminotransferase: aatA; aspartate aminotransferase: aspC.
- L-erythro-4-Hydroxyglutamate <=> L-1-Pyrroline-3-hydroxy-5-carboxylate. L-1-Pyrroline-3-hydroxy-5-carboxylate + NAD+ + 2 H2O <=> L-erythro-4-Hydroxyglutamate + NADH + H+ (R04444, EC 1.2.1.88). Catalysed by RHH-type transcriptional regulator, proline utilization regulon repressor / proline dehydrogenase / delta 1-pyrroline-5-carboxylate dehydrogenase: putA.
- L-erythro-4-Hydroxyglutamate <=> L-1-Pyrroline-3-hydroxy-5-carboxylate. L-1-Pyrroline-3-hydroxy-5-carboxylate + NADP+ + 2 H2O <=> L-erythro-4-Hydroxyglutamate + NADPH + H+ (R04445, EC 1.2.1.88). Catalysed by RHH-type transcriptional regulator, proline utilization regulon repressor / proline dehydrogenase / delta 1-pyrroline-5-carboxylate dehydrogenase: putA.
- L-erythro-4-Hydroxyglutamate <=> L-4-Hydroxyglutamate semialdehyde. L-erythro-4-Hydroxyglutamate + NADH + H+ <=> L-4-Hydroxyglutamate semialdehyde + NAD+ + H2O (R05051, EC 1.2.1.88). Catalysed by RHH-type transcriptional regulator, proline utilization regulon repressor / proline dehydrogenase / delta 1-pyrroline-5-carboxylate dehydrogenase: putA.
- (4R)-4-Hydroxy-2-oxoglutarate <=> L-erythro-4-Hydroxyglutamate. D-Aspartate + (4R)-4-Hydroxy-2-oxoglutarate <=> Oxaloacetate + L-erythro-4-Hydroxyglutamate (R05053, EC 2.6.1.21). Catalysed by D-alanine transaminase: dat_2 (OA04_31180).
- Glycolaldehyde <=> Glycolate. Glycolaldehyde + NAD+ + H2O <=> Glycolate + NADH + H+ (R01333, EC 1.2.1.21). Catalysed by lactaldehyde dehydrogenase / glycolaldehyde dehydrogenase: aldA (OA04_01310).
- Pyridoxine <=> Pyridoxine phosphate. ATP + Pyridoxine <=> ADP + Pyridoxine phosphate (R01909, EC 2.7.1.35). Catalysed by pyridoxine kinase: pdxY (OA04_18800).
- Pyridoxine <=> Pyridoxine phosphate. Pyridoxine + Orthophosphate <=> Pyridoxine phosphate + H2O (R01911, EC 3.1.3.74). Catalysed by sugar-phosphatase / pyridoxal phosphatase: OA04_42240.
- Glycine <=> L-2-Amino-3-oxobutanoic acid. Acetyl-CoA + Glycine <=> CoA + L-2-Amino-3-oxobutanoic acid (R00371, EC 2.3.1.29). Catalysed by glycine C-acetyltransferase: kbl (OA04_01850).
- L-Threonine <=> L-2-Amino-3-oxobutanoic acid. L-Threonine + NAD+ <=> L-2-Amino-3-oxobutanoic acid + NADH + H+ (R01465, EC 1.1.1.103). Catalysed by threonine 3-dehydrogenase: tdh (OA04_01860).
- Ammonia <=> Hydroxylamine. Ammonia + NAD+ + H2O <=> Hydroxylamine + NADH + H+ (R00143, EC 1.7.99.1). Catalysed by hydroxylamine reductase: hcp (OA04_25700).
- Carbamoyl phosphate + Oxamate <=> Oxalureate. Carbamoyl phosphate + Oxamate <=> Orthophosphate + Oxalureate (R02937, EC 2.1.3.5). Catalysed by oxamate carbamoyltransferase: OA04_35800.
- L-Aspartate <=> D-Aspartate (R00491, EC 5.1.1.13). Catalysed by aspartate racemase: OA04_16770, OA04_28760, OA04_29030.
- Pyruvate <=> (S)-Lactate. (S)-Lactate + 2 Ferricytochrome c <=> Pyruvate + 2 Ferrocytochrome c + 2 H+ (R00196, EC 1.1.2.3). Catalysed by L-lactate dehydrogenase (cytochrome): lldD (OA04_01320).
- Acetate <=> Acetyl adenylate. ATP + Acetate <=> Diphosphate + Acetyl adenylate (R00316, EC 6.2.1.1). Catalysed by acetyl-CoA synthetase: acs.
- Acetyl adenylate <=> Acetyl-CoA. Acetyl adenylate + CoA <=> AMP + Acetyl-CoA (R00236, EC 6.2.1.1). Catalysed by acetyl-CoA synthetase: acs.
- Acetaldehyde <=> Acetate. Acetaldehyde + NADP+ + H2O <=> Acetate + NADPH + H+ (R00711, EC 1.2.1.-). Catalysed by aldehyde dehydrogenase: aldB (OA04_01060).
- Methylphosphonate <=> alpha-D-Ribose 1-methylphosphonate 5-triphosphate. ATP + Methylphosphonate <=> alpha-D-Ribose 1-methylphosphonate 5-triphosphate + Adenine (R10185, EC 2.7.8.37). Catalysed by alpha-D-ribose 1-methylphosphonate 5-triphosphate synthase subunit PhnL: phnL (OA04_10250); alpha-D-ribose 1-methylphosphonate 5-triphosphate synthase subunit PhnI: phnI (OA04_10220); alpha-D-ribose 1-methylphosphonate 5-triphosphate synthase subunit PhnH: phnH (OA04_10210); alpha-D-ribose 1-methylphosphonate 5-triphosphate synthase subunit PhnG: phnG (OA04_10200).
- alpha-D-Ribose 1-methylphosphonate 5-triphosphate <=> alpha-D-Ribose 1-methylphosphonate 5-phosphate. alpha-D-Ribose 1-methylphosphonate 5-triphosphate + H2O <=> alpha-D-Ribose 1-methylphosphonate 5-phosphate + Diphosphate (R10186, EC 3.6.1.63). Catalysed by alpha-D-ribose 1-methylphosphonate 5-triphosphate diphosphatase: phnM (OA04_10260).
- alpha-D-Ribose 1-methylphosphonate 5-phosphate <=> alpha-D-Ribose 1,2-cyclic phosphate 5-phosphate. alpha-D-Ribose 1-methylphosphonate 5-phosphate + S-Adenosyl-L-methionine + Reduced acceptor <=> alpha-D-Ribose 1,2-cyclic phosphate 5-phosphate + Methane + L-Methionine + 5'-Deoxyadenosine + Acceptor (R10204, EC 4.7.1.1). Catalysed by alpha-D-ribose 1-methylphosphonate 5-phosphate C-P lyase: phnJ (OA04_10230).
- alpha-D-Ribose 1,2-cyclic phosphate 5-phosphate <=> D-Ribose 1,5-bisphosphate. alpha-D-Ribose 1,2-cyclic phosphate 5-phosphate + H2O <=> D-Ribose 1,5-bisphosphate (R10205, EC 3.1.4.55). Catalysed by phosphoribosyl 1,2-cyclic phosphate phosphodiesterase: phnP (OA04_05760).
- D-Ribose 1,5-bisphosphate <=> 5-Phospho-alpha-D-ribose 1-diphosphate. D-Ribose 1,5-bisphosphate + ATP <=> 5-Phospho-alpha-D-ribose 1-diphosphate + ADP (R06836, EC 2.7.4.23). Catalysed by ribose 1,5-bisphosphokinase: phnN (OA04_05750).
- Methylglyoxal <=> Pyruvate. Methylglyoxal + NAD+ + H2O <=> Pyruvate + NADH + H+ (R00203, EC 1.2.1.22). Catalysed by lactaldehyde dehydrogenase / glycolaldehyde dehydrogenase: aldA.
- Acetyl phosphate <=> Acetate. Acetyl phosphate + H2O <=> Acetate + Orthophosphate (R00317, EC 3.6.1.7). Catalysed by acylphosphatase: OA04_17020.
- Pyruvate <=> Acetyl-CoA. Acetyl-CoA + Formate <=> CoA + Pyruvate (R00212, EC 2.3.1.54). Catalysed by formate C-acetyltransferase: pflB (OA04_25460).
- Pyruvate <=> (R)-Lactate. (R)-Lactate + NAD+ <=> Pyruvate + NADH + H+ (R00704, EC 1.1.1.28). Catalysed by D-lactate dehydrogenase: ldhA (OA04_19800).
- Pyruvate <=> L-Cysteine. L-Cysteine + H2O <=> Hydrogen sulfide + Pyruvate + Ammonia (R00782, EC 4.4.1.1, 4.4.1.13, 4.4.1.28). Catalysed by cystathionine gamma-lyase: OA04_29650; cysteine-S-conjugate beta-lyase: metC; cysteine-S-conjugate beta-lyase: OA04_09970; L-cysteine desulfidase: OA04_12040.
- L-Cystine <=> Thiocysteine. L-Cystine + H2O <=> Pyruvate + Ammonia + Thiocysteine (R02408, EC 4.4.1.1, 4.4.1.13). Catalysed by cystathionine gamma-lyase: OA04_29650; cysteine-S-conjugate beta-lyase: metC; cysteine-S-conjugate beta-lyase: OA04_09970.
- L-Cysteate <=> 3-Sulfopyruvate. L-Cysteate + 2-Oxoglutarate <=> 3-Sulfopyruvate + L-Glutamate (R02433, EC 2.6.1.1). Catalysed by aspartate aminotransferase: aatA; aspartate aminotransferase: aspC.
- L-Cysteate <=> Pyruvate. L-Cysteate + H2O <=> Pyruvate + HSO3- + Ammonia (R07634, EC 4.4.1.25). Catalysed by L-cysteate sulfo-lyase: OA04_28770.
- Pyruvate <=> D-Alanine. D-Alanine + 2-Oxoglutarate <=> Pyruvate + D-Glutamate (R01148, EC 2.6.1.21). Catalysed by D-alanine transaminase: dat_2.
- D-Alanine <=> D-Alanyl-D-alanine. ATP + 2 D-Alanine <=> ADP + Orthophosphate + D-Alanyl-D-alanine (R01150, EC 6.3.2.4). Catalysed by D-alanine-D-alanine ligase: ddlB (OA04_38560).
- D-Alanine <=> O-D-Alanyl-poly(ribitol phosphate). ATP + D-Alanine + Poly(ribitol phosphate) <=> AMP + Diphosphate + O-D-Alanyl-poly(ribitol phosphate) (R02718, EC 6.1.1.13). Catalysed by D-alanine--poly(phosphoribitol) ligase subunit 1: dltA (OA04_31240); D-alanine--poly(phosphoribitol) ligase subunit 2: dltC (OA04_31230).
- Pyruvate <=> D-Alanine. D-Amino acid + Pyruvate <=> 2-Oxo acid + D-Alanine (R01344, EC 2.6.1.21). Catalysed by D-alanine transaminase: dat_2.
- Pyruvate <=> Mercaptopyruvate. Mercaptopyruvate + Thioredoxin <=> Hydrogen sulfide + Pyruvate + Thioredoxin disulfide (R03105, EC 2.8.1.2). Catalysed by thiosulfate/3-mercaptopyruvate sulfurtransferase: sseA (OA04_33070).
- L-Cysteine <=> D-Cysteine (R00903, EC 5.1.1.10). Catalysed by amino-acid racemase: OA04_13460.
- 3-Sulfinylpyruvate <=> 3-Sulfino-L-alanine. 3-Sulfino-L-alanine + 2-Oxoglutarate <=> 3-Sulfinylpyruvate + L-Glutamate (R02619, EC 2.6.1.1). Catalysed by aspartate aminotransferase: aatA; aspartate aminotransferase: aspC.
- L-Cysteine + [Enzyme]-cysteine <=> [Enzyme]-S-sulfanylcysteine. [Enzyme]-cysteine + L-Cysteine <=> [Enzyme]-S-sulfanylcysteine + L-Alanine (R07460, EC 2.8.1.7). Catalysed by cysteine desulfurase: iscS (OA04_33170).
- Mercaptopyruvate <=> L-Cysteine. L-Cysteine + 2-Oxoglutarate <=> Mercaptopyruvate + Glutamate (R00896, EC 2.6.1.1). Catalysed by aspartate aminotransferase: aatA; aspartate aminotransferase: aspC.
- Methylglyoxal <=> Hydroxyacetone. Methylglyoxal + NADPH + H+ <=> Hydroxyacetone + NADP+ (R02528, EC 1.1.1.-). Catalysed by NADP-dependent alcohol dehydrogenase: yqhD (OA04_03900).
- Phosphoenolpyruvate <=> Pyruvate. Nucleoside triphosphate + Pyruvate <=> NDP + Phosphoenolpyruvate (R02320, EC 2.7.1.40). Catalysed by pyruvate kinase: pykF, pykA.
- Oxaloacetate <=> L-Aspartate. L-Aspartate + H2O + Oxygen <=> Oxaloacetate + Ammonia + Hydrogen peroxide (R00357, EC 1.4.3.16). Catalysed by L-aspartate oxidase: nadB.
- Glyoxylate <=> Glycolate. Glycolate + NAD+ <=> Glyoxylate + NADH + H+ (R00717, EC 1.1.1.29). Catalysed by glycerate dehydrogenase: hprA.
- 2-Oxoglutarate <=> Succinyl-CoA. 2-Oxoglutarate + CoA + NAD+ <=> Succinyl-CoA + CO2 + NADH + H+ (R08549, EC 1.2.1.105). Catalysed by 2-oxoglutarate dehydrogenase E1 component: sucA; dihydrolipoyl dehydrogenase: lpdA; 2-oxoglutarate dehydrogenase E2 component (dihydrolipoamide succinyltransferase): sucB.
- L-Glutamine <=> D-Glutamine (R00579, EC 5.1.1.10). Catalysed by amino-acid racemase: OA04_13460.
